4-nitrophenol degradation II in an organism or community that the file does not name
Subsystem of C_acetobutylicum (DriesClose/Validation-PaRMMoSaHN), a genome-scale metabolic model of an organism or community that the file does not name. It holds 3 reactions and 1 gene.

1. 3-oxoadipate:NAD+ oxidoreductase, EC 1.3.1.32
   H+ + NADH + Maleylacetate => NAD + 3-Oxoadipate  (cytosol)
   Genes: BCPNCO_18690
   KEGG R02988; MetaNetX MNXR107871

2. 3-oxoadipate:NADP+ oxidoreductase, EC 1.3.1.32
   H+ + NADPH + Maleylacetate => NADP + 3-Oxoadipate  (cytosol)
   Genes: BCPNCO_18690
   KEGG R02989; MetaNetX MNXR107872

3. maleylacetate reductase, EC 1.3.1.32
   H+ + NADH + 5-Methylmaleylacetate => NAD + 2-Methyl-3-oxoadipate  (cytosol)
   Genes: BCPNCO_18690